# Biosynthesis of nucleotide sugars - Streptococcus pneumoniae 670-6B (serotype 6B)
KEGG pathway snb01250
Organism: Streptococcus pneumoniae 670-6B (serotype 6B) (Prokaryotes > Bacteria > Bacilli > Streptococcus)
Derived from the reference map by orthology, which does not show that the pathway is active here.
Class: Pathway map

UDP-MurNAc biosynthesis, Fru-6P => UDP-MurNAc (module M00995, complete in this genome):
1) D-Fructose 6-phosphate => D-Glucosamine 6-phosphate. L-Glutamine + D-Fructose 6-phosphate <=> L-Glutamate + D-Glucosamine 6-phosphate (R00768, EC 2.6.1.16). Catalysed by glutamine---fructose-6-phosphate transaminase (isomerizing): glmS (SP670_0339).
2) D-Glucosamine 6-phosphate => alpha-D-Glucosamine 1-phosphate. alpha-D-Glucosamine 1-phosphate <=> D-Glucosamine 6-phosphate (R02060, EC 5.4.2.10). Catalysed by phosphoglucosamine mutase: glmM (SP670_1645).
3) alpha-D-Glucosamine 1-phosphate => N-Acetyl-alpha-D-glucosamine 1-phosphate. Acetyl-CoA + alpha-D-Glucosamine 1-phosphate <=> CoA + N-Acetyl-alpha-D-glucosamine 1-phosphate (R05332, EC 2.3.1.157). Catalysed by bifunctional UDP-N-acetylglucosamine pyrophosphorylase / glucosamine-1-phosphate N-acetyltransferase: glmU (SP670_1332).
4) N-Acetyl-alpha-D-glucosamine 1-phosphate => UDP-N-acetyl-alpha-D-glucosamine. UTP + N-Acetyl-alpha-D-glucosamine 1-phosphate <=> Diphosphate + UDP-N-acetyl-alpha-D-glucosamine (R00416, EC 2.7.7.23). Catalysed by bifunctional UDP-N-acetylglucosamine pyrophosphorylase / glucosamine-1-phosphate N-acetyltransferase: glmU.
5) UDP-N-acetyl-alpha-D-glucosamine => UDP-N-acetyl-3-(1-carboxyvinyl)-D-glucosamine. Phosphoenolpyruvate + UDP-N-acetyl-alpha-D-glucosamine <=> UDP-N-acetyl-3-(1-carboxyvinyl)-D-glucosamine + Orthophosphate (R00660, EC 2.5.1.7). Catalysed by UDP-N-acetylglucosamine 1-carboxyvinyltransferase: SP670_1257, SP670_2044.
6) UDP-N-acetyl-3-(1-carboxyvinyl)-D-glucosamine => UDP-N-acetylmuramate. UDP-N-acetylmuramate + NAD+ <=> UDP-N-acetyl-3-(1-carboxyvinyl)-D-glucosamine + NADH + H+ (R03191, EC 1.3.1.98). Catalysed by UDP-N-acetylmuramate dehydrogenase: murB (SP670_0907). Alternatively: UDP-N-acetylmuramate + NADP+ <=> UDP-N-acetyl-3-(1-carboxyvinyl)-D-glucosamine + NADPH + H+ (R03192, EC 1.3.1.98). Catalysed by UDP-N-acetylmuramate dehydrogenase: murB.

dTDP-L-Rha biosynthesis, Glc-1P => dTDP-L-Rha (module M00793, complete in this genome):
1) D-Glucose 1-phosphate => dTDP-glucose. dTTP + D-Glucose 1-phosphate <=> Diphosphate + dTDP-glucose (R02328, EC 2.7.7.24). Catalysed by glucose-1-phosphate thymidylyltransferase: rfbA (SP670_0428).
2) dTDP-glucose => dTDP-4-oxo-6-deoxy-D-glucose. dTDP-glucose <=> dTDP-4-oxo-6-deoxy-D-glucose + H2O (R06513, EC 4.2.1.46). Catalysed by dTDP-glucose 4,6-dehydratase: rfbB (SP670_0430).
3) dTDP-4-oxo-6-deoxy-D-glucose <=> dTDP-4-dehydro-beta-L-rhamnose (R06514, EC 5.1.3.13). Catalysed by dTDP-4-dehydrorhamnose 3,5-epimerase: SP670_0429.
4) dTDP-4-dehydro-beta-L-rhamnose => dTDP-L-rhamnose. dTDP-L-rhamnose + NADP+ <=> dTDP-4-dehydro-beta-L-rhamnose + NADPH + H+ (R02777, EC 1.1.1.133). Catalysed by dTDP-4-dehydrorhamnose reductase: rfbD (SP670_0431).

UDP-Glc biosynthesis, Glc => UDP-Glc (module M00549, complete in this genome):
1) alpha-D-Glucose => alpha-D-Glucose 6-phosphate. ATP + alpha-D-Glucose <=> ADP + alpha-D-Glucose 6-phosphate (R01786, EC 2.7.1.2). Catalysed by glucokinase: SP670_0727.
2) alpha-D-Glucose 6-phosphate => D-Glucose 1-phosphate. D-Glucose 1-phosphate <=> alpha-D-Glucose 6-phosphate (R00959, EC 5.4.2.2). Catalysed by phosphoglucomutase: SP670_0799.
3) D-Glucose 1-phosphate => UDP-glucose. UTP + D-Glucose 1-phosphate <=> Diphosphate + UDP-glucose (R00289, EC 2.7.7.9). Catalysed by UTP--glucose-1-phosphate uridylyltransferase: galU (SP670_2232).

UDP-Gal biosynthesis, Gal => UDP-Gal (module M00554, complete in this genome):
1) alpha-D-Galactose => alpha-D-Galactose 1-phosphate. ATP + alpha-D-Galactose <=> ADP + alpha-D-Galactose 1-phosphate (R01092, EC 2.7.1.6). Catalysed by galactokinase: galK (SP670_1928).
2) alpha-D-Galactose 1-phosphate => UDP-alpha-D-galactose. UDP-glucose + alpha-D-Galactose 1-phosphate <=> D-Glucose 1-phosphate + UDP-alpha-D-galactose (R00955, EC 2.7.7.12). Catalysed by UDPglucose--hexose-1-phosphate uridylyltransferase: SP670_1904, SP670_1927.

UDP-D-FucNAc4N biosynthesis, UDP-GlcNAc => UDP-D-FucNAc4N (module M01037, complete in this genome):
1) UDP-N-acetyl-alpha-D-glucosamine => UDP-2-acetamido-4-dehydro-2,6-dideoxyglucose. UDP-N-acetyl-alpha-D-glucosamine <=> UDP-2-acetamido-4-dehydro-2,6-dideoxyglucose + H2O (R10266, EC 4.2.1.135). Catalysed by UDP-N-acetylglucosamine 4,6-dehydratase: SP670_0173.
2) UDP-2-acetamido-4-dehydro-2,6-dideoxyglucose => UDP-2-acetamido-4-amino-2,4,6-trideoxy-D-galactose. UDP-2-acetamido-4-dehydro-2,6-dideoxyglucose + L-Glutamate <=> UDP-2-acetamido-4-amino-2,4,6-trideoxy-D-galactose + 2-Oxoglutarate (R13442, EC 2.6.1.-). Catalysed by UDP-4-amino-4,6-dideoxy-N-acetyl-beta-L-altrosamine / UDP-2-acetamido-4-dehydro-2,6-dideoxyglucose transaminase: SP670_1911.

Further reactions:
- D-Fructose 6-phosphate <=> D-Mannose 6-phosphate. D-Mannose 6-phosphate <=> D-Fructose 6-phosphate (R00772, EC 5.3.1.8). Catalysed by mannose-6-phosphate isomerase: manA (SP670_0786).
- UDP-glucose => UDP-glucuronate. UDP-glucose + H2O + 2 NAD+ <=> UDP-glucuronate + 2 NADH + 2 H+ (R00286, EC 1.1.1.22). Catalysed by UDPglucose 6-dehydrogenase: ugd (SP670_0220).
- UDP-glucose <=> UDP-alpha-D-galactose (R00291, EC 5.1.3.2). Catalysed by UDP-glucose 4-epimerase: SP670_1691, SP670_1903, SP670_1942.
- D-Glucose 1-phosphate => ADP-glucose. ATP + D-Glucose 1-phosphate <=> Diphosphate + ADP-glucose (R00948, EC 2.7.7.27). Catalysed by glucose-1-phosphate adenylyltransferase: glgD (SP670_1216), glgC (SP670_1217).
- alpha-D-Glucose 6-phosphate <=> D-Fructose 6-phosphate (R13199, EC 5.3.1.9). Catalysed by glucose-6-phosphate isomerase: pgi (SP670_2211).
- D-Fructose => D-Fructose 6-phosphate. ATP + D-Fructose <=> ADP + D-Fructose 6-phosphate (R00760, EC 2.7.1.4). Catalysed by fructokinase: SP670_1814.

Modules complete in this genome:
- UDP-Glc biosynthesis, Glc => UDP-Glc (M00549)
- UDP-Gal biosynthesis, Gal => UDP-Gal (M00554)
- dTDP-L-Rha biosynthesis, Glc-1P => dTDP-L-Rha (M00793)
- UDP-GlcNAc biosynthesis, prokaryotes, Fru-6P => UDP-GlcNAc (M00909)
- UDP-MurNAc biosynthesis, Fru-6P => UDP-MurNAc (M00995)
- UDP-D-FucNAc4N biosynthesis, UDP-GlcNAc => UDP-D-FucNAc4N (M01037)
